Purine metabolism - Capnocytophaga sp. FDAARGOS_737
KEGG pathway capf00230
Organism: Capnocytophaga sp. FDAARGOS_737 (Prokaryotes > Bacteria > Bacteroidota > Capnocytophaga)
The steps and any description are KEGG's general ones. This genome's genes are matched to them by orthology.
Only part of this genome's gene assignments is listed here.
Class: Metabolism > Nucleotide metabolism

## De novo purine biosynthesis, PRPP + glutamine => IMP (module M00048, complete in this genome)
Step 1: 5-Phospho-alpha-D-ribose 1-diphosphate + L-Glutamine => 5-Phosphoribosylamine. 5-Phosphoribosylamine + Diphosphate + L-Glutamate <=> L-Glutamine + 5-Phospho-alpha-D-ribose 1-diphosphate + H2O (R01072, EC 2.4.2.14). Catalysed by amidophosphoribosyltransferase: FOC45_10590.
Step 2: 5-Phosphoribosylamine => 5'-Phosphoribosylglycinamide. ATP + 5-Phosphoribosylamine + Glycine <=> ADP + Orthophosphate + 5'-Phosphoribosylglycinamide (R04144, EC 6.3.4.13). Catalysed by phosphoribosylamine---glycine ligase: purD (FOC45_11180).
Step 3: 5'-Phosphoribosylglycinamide => 5'-Phosphoribosyl-N-formylglycinamide. 10-Formyltetrahydrofolate + 5'-Phosphoribosylglycinamide <=> Tetrahydrofolate + 5'-Phosphoribosyl-N-formylglycinamide (R04325, EC 2.1.2.2). Catalysed by phosphoribosylglycinamide formyltransferase 1: purN (FOC45_00460).
Step 4: 5'-Phosphoribosyl-N-formylglycinamide => 2-(Formamido)-N1-(5'-phosphoribosyl)acetamidine. ATP + 5'-Phosphoribosyl-N-formylglycinamide + L-Glutamine + H2O <=> ADP + Orthophosphate + 2-(Formamido)-N1-(5'-phosphoribosyl)acetamidine + L-Glutamate (R04463, EC 6.3.5.3). Catalysed by phosphoribosylformylglycinamidine synthase: purL (FOC45_01265).
Step 5: 2-(Formamido)-N1-(5'-phosphoribosyl)acetamidine => Aminoimidazole ribotide. ATP + 2-(Formamido)-N1-(5'-phosphoribosyl)acetamidine <=> ADP + Orthophosphate + Aminoimidazole ribotide (R04208, EC 6.3.3.1). Catalysed by phosphoribosylformylglycinamidine cyclo-ligase: FOC45_05370.
Step 6: Aminoimidazole ribotide => 5-Carboxyamino-1-(5-phospho-D-ribosyl)imidazole. ATP + Aminoimidazole ribotide + HCO3- <=> ADP + Orthophosphate + 5-Carboxyamino-1-(5-phospho-D-ribosyl)imidazole (R07404, EC 6.3.4.18). Catalysed by 5-(carboxyamino)imidazole ribonucleotide synthase: purK (FOC45_00760).
Step 7: 5-Carboxyamino-1-(5-phospho-D-ribosyl)imidazole <=> 1-(5-Phospho-D-ribosyl)-5-amino-4-imidazolecarboxylate (R07405, EC 5.4.99.18). Catalysed by 5-(carboxyamino)imidazole ribonucleotide mutase: purE (FOC45_04110).
Step 8: 1-(5-Phospho-D-ribosyl)-5-amino-4-imidazolecarboxylate <=> 1-(5'-Phosphoribosyl)-5-amino-4-(N-succinocarboxamide)-imidazole. ATP + 1-(5-Phospho-D-ribosyl)-5-amino-4-imidazolecarboxylate + L-Aspartate <=> ADP + Orthophosphate + 1-(5'-Phosphoribosyl)-5-amino-4-(N-succinocarboxamide)-imidazole (R04591, EC 6.3.2.6). Catalysed by phosphoribosylaminoimidazole-succinocarboxamide synthase: FOC45_02565.
Step 9: 1-(5'-Phosphoribosyl)-5-amino-4-(N-succinocarboxamide)-imidazole <=> 1-(5'-Phosphoribosyl)-5-amino-4-imidazolecarboxamide. 1-(5'-Phosphoribosyl)-5-amino-4-(N-succinocarboxamide)-imidazole <=> Fumarate + 1-(5'-Phosphoribosyl)-5-amino-4-imidazolecarboxamide (R04559, EC 4.3.2.2). Catalysed by adenylosuccinate lyase: purB (FOC45_09810).
Step 10: 1-(5'-Phosphoribosyl)-5-amino-4-imidazolecarboxamide => 1-(5'-Phosphoribosyl)-5-formamido-4-imidazolecarboxamide. 10-Formyltetrahydrofolate + 1-(5'-Phosphoribosyl)-5-amino-4-imidazolecarboxamide <=> Tetrahydrofolate + 1-(5'-Phosphoribosyl)-5-formamido-4-imidazolecarboxamide (R04560, EC 2.1.2.3). Catalysed by phosphoribosylaminoimidazolecarboxamide formyltransferase / IMP cyclohydrolase: purH (FOC45_06700).
Step 11: 1-(5'-Phosphoribosyl)-5-formamido-4-imidazolecarboxamide <=> IMP. IMP + H2O <=> 1-(5'-Phosphoribosyl)-5-formamido-4-imidazolecarboxamide (R01127, EC 3.5.4.10). Catalysed by phosphoribosylaminoimidazolecarboxamide formyltransferase / IMP cyclohydrolase: purH.

## Guanine ribonucleotide biosynthesis, IMP => GDP,GTP (module M00050, partly present)
Step 1: IMP => Xanthosine 5'-phosphate. IMP + NAD+ + H2O <=> Xanthosine 5'-phosphate + NADH + H+ (R01130, EC 1.1.1.205). Catalysed by IMP dehydrogenase: guaB (FOC45_04160).
Step 2: Xanthosine 5'-phosphate => GMP. ATP + Xanthosine 5'-phosphate + Ammonia <=> AMP + Diphosphate + GMP (R01230, EC 6.3.5.2). Catalysed by GMP synthase (glutamine-hydrolysing): guaA (FOC45_04105). Alternatively: ATP + Xanthosine 5'-phosphate + L-Glutamine + H2O <=> AMP + Diphosphate + GMP + L-Glutamate (R01231, EC 6.3.5.2). Catalysed by GMP synthase (glutamine-hydrolysing): guaA.
Step 3: GMP <=> GDP. ATP + GMP <=> ADP + GDP (R00332, EC 2.7.4.8). Catalysed by guanylate kinase: FOC45_05525.
Step 4: GDP <=> GTP. Reaction R00330.

## Adenine ribonucleotide biosynthesis, IMP => ADP,ATP (module M00049, partly present)
Step 1: IMP => N6-(1,2-Dicarboxyethyl)-AMP. GTP + IMP + L-Aspartate <=> GDP + Orthophosphate + N6-(1,2-Dicarboxyethyl)-AMP (R01135, EC 6.3.4.4). Catalysed by adenylosuccinate synthase: FOC45_08610.
Step 2: N6-(1,2-Dicarboxyethyl)-AMP => AMP. N6-(1,2-Dicarboxyethyl)-AMP <=> Fumarate + AMP (R01083, EC 4.3.2.2). Catalysed by adenylosuccinate lyase: purB.
Step 3: AMP <=> ADP. ATP + AMP <=> 2 ADP (R00127, EC 2.7.4.3). Catalysed by adenylate kinase: FOC45_11320.
Step 4: ADP <=> ATP. Reaction R00331.

## Guanine ribonucleotide degradation, GMP => Urate (module M00959, partly present)
Step 1: GMP => Guanosine. GMP + H2O <=> Guanosine + Orthophosphate (R01227, EC 3.1.3.5). Catalysed by 5'-nucleotidase: FOC45_06450; 5'/3'-nucleotidase: surE (FOC45_07485).
Step 2: Guanosine <=> Guanine. Guanosine + Orthophosphate <=> Guanine + alpha-D-Ribose 1-phosphate (R02147, EC 2.4.2.1). Catalysed by purine-nucleoside phosphorylase: FOC45_06260.
Step 3: Guanine => Xanthine. Reaction R01676.
Step 4: Xanthine => Urate. Reaction R02103 or R02107.

## Further reactions
* IMP => Inosine. IMP + H2O <=> Inosine + Orthophosphate (R01126, EC 3.1.3.5). Catalysed by 5'-nucleotidase: FOC45_06450; 5'/3'-nucleotidase: surE.
* AMP => Adenosine. AMP + H2O <=> Adenosine + Orthophosphate (R00183, EC 3.1.3.5). Catalysed by 5'-nucleotidase: FOC45_06450; 5'/3'-nucleotidase: surE.
* Inosine <=> Hypoxanthine. Inosine + Orthophosphate <=> Hypoxanthine + alpha-D-Ribose 1-phosphate (R01863, EC 2.4.2.1). Catalysed by purine-nucleoside phosphorylase: FOC45_06260.
* 5-Hydroxyisourate => 5-Hydroxy-2-oxo-4-ureido-2,5-dihydro-1H-imidazole-5-carboxylate. 5-Hydroxyisourate + H2O <=> 5-Hydroxy-2-oxo-4-ureido-2,5-dihydro-1H-imidazole-5-carboxylate (R06601, EC 3.5.2.17). Catalysed by 5-hydroxyisourate hydrolase: uraH (FOC45_08645).
* D-Ribose 5-phosphate => 5-Phospho-alpha-D-ribose 1-diphosphate. ATP + D-Ribose 5-phosphate <=> AMP + 5-Phospho-alpha-D-ribose 1-diphosphate (R01049, EC 2.7.6.1). Catalysed by ribose-phosphate pyrophosphokinase: prs (FOC45_06580).
* 1-(5'-Phosphoribosyl)-5-amino-4-imidazolecarboxamide <=> 5-Amino-4-imidazolecarboxyamide. 1-(5'-Phosphoribosyl)-5-amino-4-imidazolecarboxamide + Diphosphate <=> 5-Amino-4-imidazolecarboxyamide + 5-Phospho-alpha-D-ribose 1-diphosphate (R04378, EC 2.4.2.7). Catalysed by adenine phosphoribosyltransferase: FOC45_02420.
* Adenine <=> Deoxyadenosine. Deoxyadenosine + Orthophosphate <=> Adenine + 2-Deoxy-D-ribose 1-phosphate (R02557, EC 2.4.2.1). Catalysed by purine-nucleoside phosphorylase: FOC45_06260.
* Deoxyadenosine => dAMP. ATP + Deoxyadenosine <=> ADP + dAMP (R02089, EC 2.7.1.76). Catalysed by deoxyadenosine/deoxycytidine kinase: FOC45_08235.
* dAMP <=> dADP. ATP + dAMP <=> ADP + dADP (R01547, EC 2.7.4.3). Catalysed by adenylate kinase: FOC45_11320.
* dAMP <=> Deoxyadenosine. dAMP + H2O <=> Deoxyadenosine + Orthophosphate (R02088, EC 3.1.3.5). Catalysed by 5'-nucleotidase: FOC45_06450; 5'/3'-nucleotidase: surE.
* Deoxyinosine <=> Hypoxanthine. Deoxyinosine + Orthophosphate <=> Hypoxanthine + 2-Deoxy-D-ribose 1-phosphate (R02748, EC 2.4.2.1). Catalysed by purine-nucleoside phosphorylase: FOC45_06260.
* AMP <=> Adenine. AMP + Diphosphate <=> Adenine + 5-Phospho-alpha-D-ribose 1-diphosphate (R00190, EC 2.4.2.7). Catalysed by adenine phosphoribosyltransferase: FOC45_02420.
* Adenosine <=> Adenine. Adenosine + Orthophosphate <=> Adenine + alpha-D-Ribose 1-phosphate (R01561, EC 2.4.2.1). Catalysed by purine-nucleoside phosphorylase: FOC45_06260.
* Xanthosine 5'-phosphate => Xanthosine. Xanthosine 5'-phosphate + H2O <=> Xanthosine + Orthophosphate (R02719, EC 3.1.3.5). Catalysed by 5'-nucleotidase: FOC45_06450; 5'/3'-nucleotidase: surE.
* Xanthosine <=> Xanthine. Xanthosine + Orthophosphate <=> Xanthine + alpha-D-Ribose 1-phosphate (R02297, EC 2.4.2.1). Catalysed by purine-nucleoside phosphorylase: FOC45_06260.
* ADP => dADP. dADP + Thioredoxin disulfide + H2O <=> Thioredoxin + ADP (R02017, EC 1.17.4.1). Catalysed by ribonucleoside-diphosphate reductase alpha chain: FOC45_05220, FOC45_05625; ribonucleoside-diphosphate reductase beta chain: FOC45_05615, FOC45_10815.
* ATP => 3',5'-Cyclic AMP. ATP <=> 3',5'-Cyclic AMP + Diphosphate (R00089, EC 4.6.1.1). Catalysed by adenylate cyclase: FOC45_09495.
* ATP => dATP. ATP + Formate <=> dATP + CO2 + H2O (R11634, EC 1.1.98.6). Catalysed by ribonucleoside-triphosphate reductase (formate): nrdD (FOC45_11745).
* GDP => dGDP. dGDP + Thioredoxin disulfide + H2O <=> GDP + Thioredoxin (R02019, EC 1.17.4.1). Catalysed by ribonucleoside-diphosphate reductase alpha chain: FOC45_05220, FOC45_05625; ribonucleoside-diphosphate reductase beta chain: FOC45_05615, FOC45_10815.
* dGTP => dGMP. dGTP + H2O <=> dGMP + Diphosphate (R01855, EC 3.6.1.-). Catalysed by XTP/dITP diphosphohydrolase: FOC45_05420.
* dGMP <=> Deoxyguanosine. dGMP + H2O <=> Deoxyguanosine + Orthophosphate (R01968, EC 3.1.3.5). Catalysed by 5'-nucleotidase: FOC45_06450; 5'/3'-nucleotidase: surE.
* dGMP <=> dGDP. ATP + dGMP <=> ADP + dGDP (R02090, EC 2.7.4.8). Catalysed by guanylate kinase: FOC45_05525.
* N6-Succino-2-amino-2'-deoxyadenylate => dZMP. N6-Succino-2-amino-2'-deoxyadenylate <=> dZMP + Fumarate (R12851, EC 4.3.2.2). Catalysed by adenylosuccinate lyase: purB.
* dZMP => dZDP. dZMP + ATP <=> dZDP + ADP (R12852, EC 2.7.4.8). Catalysed by guanylate kinase: FOC45_05525.
* Deoxyguanosine <=> Guanine. Deoxyguanosine + Orthophosphate <=> Guanine + 2-Deoxy-D-ribose 1-phosphate (R01969, EC 2.4.2.1). Catalysed by purine-nucleoside phosphorylase: FOC45_06260.
* dGTP => Deoxyguanosine. dGTP + H2O <=> Deoxyguanosine + Triphosphate (R01856, EC 3.1.5.1). Catalysed by dGTPase: dgt (FOC45_02580).
* GTP => Guanosine 3'-diphosphate 5'-triphosphate. ATP + GTP <=> AMP + Guanosine 3'-diphosphate 5'-triphosphate (R00429, EC 2.7.6.5). Catalysed by GTP diphosphokinase / guanosine-3',5'-bis(diphosphate) 3'-diphosphatase: FOC45_04185.
* Guanosine 3'-diphosphate 5'-triphosphate <=> Guanosine 3',5'-bis(diphosphate). Guanosine 3'-diphosphate 5'-triphosphate + H2O <=> Guanosine 3',5'-bis(diphosphate) + Orthophosphate (R03409, EC 3.6.1.11, 3.6.1.40). Catalysed by exopolyphosphatase / guanosine-5'-triphosphate,3'-diphosphate pyrophosphatase: FOC45_05470.
* Guanosine 3',5'-bis(diphosphate) <=> GDP. Guanosine 3',5'-bis(diphosphate) + H2O <=> GDP + Diphosphate (R00336, EC 3.1.7.2). Catalysed by GTP diphosphokinase / guanosine-3',5'-bis(diphosphate) 3'-diphosphatase: FOC45_04185.
* GTP => 3',5'-Cyclic GMP. GTP <=> 3',5'-Cyclic GMP + Diphosphate (R00434, EC 4.6.1.1). Catalysed by adenylate cyclase: FOC45_09495.
* GTP => dGTP. GTP + Formate <=> dGTP + CO2 + H2O (R11633, EC 1.1.98.6). Catalysed by ribonucleoside-triphosphate reductase (formate): nrdD.
* ITP => IMP. ITP + H2O <=> IMP + Diphosphate (R00720, EC 3.6.1.66). Catalysed by XTP/dITP diphosphohydrolase: FOC45_05420.
* alpha-D-Ribose 1-phosphate <=> D-Ribose 5-phosphate (R01057, EC 5.4.2.2). Catalysed by phosphoglucomutase: FOC45_03385.
* XTP => Xanthosine 5'-phosphate. XTP + H2O <=> Xanthosine 5'-phosphate + Diphosphate (R02720, EC 3.6.1.66). Catalysed by XTP/dITP diphosphohydrolase: FOC45_05420.
* dITP => 2'-Deoxyinosine 5'-phosphate. dITP + H2O <=> 2'-Deoxyinosine 5'-phosphate + Diphosphate (R03531, EC 3.6.1.66). Catalysed by XTP/dITP diphosphohydrolase: FOC45_05420.
* 3'-AMP => Adenosine. 3'-AMP + H2O <=> Adenosine + Orthophosphate (R01562, EC 3.1.3.6). Catalysed by 5'/3'-nucleotidase: surE.
* Guanosine 3'-phosphate => Guanosine. Guanosine 3'-phosphate + H2O <=> Guanosine + Orthophosphate (R02148, EC 3.1.3.6). Catalysed by 5'/3'-nucleotidase: surE.
* Sulfate => Adenylyl sulfate. ATP + Sulfate <=> Diphosphate + Adenylyl sulfate (R00529, EC 2.7.7.4). Catalysed by sulfate adenylyltransferase subunit 1: FOC45_02695; sulfate adenylyltransferase subunit 2: cysD (FOC45_00380).

## Modules complete in this genome
* De novo purine biosynthesis, PRPP + glutamine => IMP (M00048)
* PRPP biosynthesis, ribose-5P => PRPP (M00005)
